A KEGG organism pathway
Organism: Chlamydia psittaci Mat116 (Prokaryotes > Bacteria > Chlamydiota > Chlamydia)
Projected from a reference pathway through KEGG orthologs, so not all of it need apply to this organism.

## Reactions
Dephospho-CoA => CoA. ATP + Dephospho-CoA <=> ADP + CoA (R00130, EC 2.7.1.24). Catalysed by dephospho-CoA kinase: coaE (AO9_00670).
CoA + Apo-[acyl-carrier protein] => Acyl-carrier protein + Adenosine 3',5'-bisphosphate. CoA + Apo-[acyl-carrier protein] <=> Adenosine 3',5'-bisphosphate + Acyl-carrier protein (R01625, EC 2.7.8.7). Catalysed by holo-[acyl-carrier protein] synthase: acpS (AO9_02460).

This pathway is Pantothenate and CoA biosynthesis - Chlamydia psittaci Mat116.
KEGG pathway cpsa00770
Class: Metabolism > Metabolism of cofactors and vitamins
